Organism: Bos taurus
Category: Metabolite Pathway / Metabolic
Propagated by homology from SMP0034638

Description
A triglyceride (TG, triacylglycerol, TAG, or triacylglyceride) is an ester derived from glycerol and three fatty acids. Triglycerides are the main constituents of body fat in humans and other animals, as well as vegetable fat. They are also present in the blood to enable the bidirectional transference of adipose fat and blood glucose from the liver, and are a major component of human skin oils. (Wikipedia) De novo biosynthesis of triglycerides is also known as the phosphatidic acid pathway, and it is mainly associated with the liver and adipose tissue. All membrane-localized enzymes are coloured dark green in the image. First, dihydroxyacetone phosphate (or glycerone phosphate) from glycolysis is used by the cytosolic enzyme glycerol-3-phosphate dehydrogenase [NAD(+)] to synthesize sn-glycerol 3-phosphate. Second, the mitochondrial outer membrane enzyme glycerol-3-phosphate acyltransferase esterifies an acyl-group to the sn-1 position of sn-glycerol 3-phosphate to form 1-acyl-sn-glycerol 3-phosphate (lysophosphatidic acid or LPA). The next three steps are localized to the endoplasmic reticulum membrane. The enzyme 1-acyl-sn-glycerol-3-phosphate acyltransferase converts LPA into phosphatidic acid (1,2-diacyl-sn-glycerol 3-phosphate) by esterifying an acyl-group to the sn-2 position of the glycerol backbone. Next, magnesium-dependent phosphatidate phosphatase catalyzes the conversion of phosphatidic acid into diacylglycerol. Last, the enzyme diacylglycerol O-acyltransferase synthesizes triacylglycerol from diacylglycerol and a fatty acyl-CoA.

Proteins
Glycerol-3-phosphate dehydrogenase [NAD(+)], cytoplasmic (GPD1, Q5EA88)

Metabolites
Clupanodonoyl-CoA; Coenzyme A; DG(20:2(11Z,14Z)/18:3(9Z,12Z,15Z)/0:0); Dihydroxyacetone phosphate; Eicosadienoyl-CoA; Glycerol 3-phosphate; Hydrogen Ion; LysoPA(20:2(11Z,14Z)/0:0); NAD; NADH; PA(20:2(11Z,14Z)/18:3(9Z,12Z,15Z)); Phosphate; TG(20:2(11Z,14Z)/18:3(9Z,12Z,15Z)/22:5(7Z,10Z,13Z,16Z,19Z)); Water; α-Linolenoyl-CoA

Reactions among these elements
1. Dihydroxyacetone phosphate + NADH => Glycerol 3-phosphate + NAD; enzyme: Glycerol-3-phosphate dehydrogenase [NAD(+)], cytoplasmic (GPD1)
2. Eicosadienoyl-CoA + Glycerol 3-phosphate => Coenzyme A + LysoPA(20:2(11Z,14Z)/0:0); enzyme: Glycerol-3-phosphate acyltransferase (GNPAT)
3. LysoPA(20:2(11Z,14Z)/0:0) + α-Linolenoyl-CoA => Coenzyme A + PA(20:2(11Z,14Z)/18:3(9Z,12Z,15Z)); enzyme: 1-Acyl-sn-glycerol-3-phosphate acyltransferase
4. PA(20:2(11Z,14Z)/18:3(9Z,12Z,15Z)) + Water => DG(20:2(11Z,14Z)/18:3(9Z,12Z,15Z)/0:0) + Phosphate; enzyme: Phosphatidate phosphatase
5. DG(20:2(11Z,14Z)/18:3(9Z,12Z,15Z)/0:0) + Clupanodonoyl-CoA => TG(20:2(11Z,14Z)/18:3(9Z,12Z,15Z)/22:5(7Z,10Z,13Z,16Z,19Z)) + Coenzyme A; enzyme: Diacylglycerol O-acyltransferase

References
PMID 16305752, PMID 16276094, PMID 11860120, PMID 19393038, PMID 11827942, PMID 12077321

Pathway: De Novo Triacylglycerol Biosynthesis TG(20:2(11Z,14Z)/18:3(9Z,12Z,15Z)/22:5(7Z,10Z,13Z,16Z,19Z)) (SMP0160288, PW161957)